Path2Models BMID000000141920: Isoquinoline alkaloid biosynthesis
Organism: Salmonella typhimurium (strain 14028s / SGSC 2262)
2 reactions and 2 genes.
The model assigns no subsystems; reactions are grouped by the KEGG pathway of their KEGG reaction, so a group may be only a fragment of its pathway. Arrows are two-way because the pipeline did not curate directions.

1. L-tyrosine:2-oxoglutarate aminotransferase (MNXR32524_i), EC 2.6.1.1, 2.6.1.5, 2.6.1.57, 2.6.1.9
   2-oxoglutarate + L-tyrosine zwitterion <=> 3-(4-hydroxyphenyl)pyruvate + L-glutamate  (intracellular)
   Genes: STM14_2567 or STM14_5106
   KEGG R00734

2. L-Tyrosine:oxygen oxidoreductase (deaminating) (MNXR14134_i), EC 1.4.3.2
   H(+) + H2O + dioxygen + L-tyrosine zwitterion <=> H(+) + NH4(+) + 3-(4-hydroxyphenyl)pyruvate + hydrogen peroxide  (intracellular)
   Genes: STM14_2567 or STM14_5106
   KEGG R00729

Genes: STM14_2567, STM14_5106